Cardiolipin Biosynthesis CL(22:5(7Z,10Z,13Z,16Z,19Z)/14:0/14:0/22:5(7Z,10Z,13Z,16Z,19Z)) (SMP0308476)

Organism: Mus musculus
Category: Metabolite Pathway / Metabolic

Summary
Cardiolipin (CL) is an important component of the inner mitochondrial membrane where it constitutes about 20% of the total lipid composition. It is essential for the optimal function of numerous enzymes that are involved in mitochondrial energy metabolism (Wikipedia). Cardiolipin biosynthesis occurs mainly in the mitochondria, but there also exists an alternative synthesis route for CDP-diacylglycerol that takes place in the endoplasmic reticulum. This second route may supplement this pathway. All membrane-localized enzymes are coloured dark green in the image. First, dihydroxyacetone phosphate (or glycerone phosphate) from glycolysis is used by the cytosolic enzyme glycerol-3-phosphate dehydrogenase [NAD(+)] to synthesize sn-glycerol 3-phosphate. Second, the mitochondrial outer membrane enzyme glycerol-3-phosphate acyltransferase esterifies an acyl-group to the sn-1 position of sn-glycerol 3-phosphate to form 1-acyl-sn-glycerol 3-phosphate (lysophosphatidic acid or LPA). Third, the enzyme 1-acyl-sn-glycerol-3-phosphate acyltransferase converts LPA into phosphatidic acid (PA or 1,2-diacyl-sn-glycerol 3-phosphate) by esterifying an acyl-group to the sn-2 position of the glycerol backbone. PA is then transferred to the inner mitochondrial membrane to continue cardiolipin synthesis. Fourth, magnesium-dependent phosphatidate cytidylyltransferase catalyzes the conversion of PA into CDP-diacylglycerol. Fifth, CDP-diacylglycerol--glycerol-3-phosphate 3-phosphatidyltransferase synthesizes phosphatidylglycerophosphate (PGP). Sixth, phosphatidylglycerophosphatase and protein-tyrosine phosphatase dephosphorylates PGP to form phosphatidylglycerol (PG). Last, cardiolipin synthase catalyzes the synthesis of cardiolipin by transferring a phosphatidyl group from a second CDP-diacylglycerol to PG. It requires a divalent metal cation cofactor.

Proteins
Glycerol-3-phosphate dehydrogenase [NAD(+)], cytoplasmic (Gpd1, P13707); Glycerol-3-phosphate dehydrogenase [NAD(+)], cytoplasmic (Gpd1, Q5DTS5); 1-Acyl-sn-glycerol-3-phosphate acyltransferase epsilon (Agpat5, Q9D1E8); 1-acyl-sn-glycerol-3-phosphate acyltransferase epsilon (Agpat5, Q8CGN6); Phosphatidate cytidylyltransferase 2 (Cds2, Q99L43); Phosphatidate cytidylyltransferase 2 (Cds2, Q6NSU1); CDP-diacylglycerol--glycerol-3-phosphate 3-phosphatidyltransferase, mitochondrial (Pgs1, Q8BHF7); CDP-diacylglycerol--glycerol-3-phosphate 3-phosphatidyltransferase, mitochondrial (Pgs1, Q8R4R7); Phosphatidylglycerophosphatase and protein-tyrosine phosphatase 1 (Ptpmt1, Q66GT5); Phosphatidylglycerophosphatase and protein-tyrosine phosphatase 1 (Ptpmt1, Q9D622); Glycerol-3-phosphate acyltransferase; Cardiolipin synthase

Genes in the diagram
Gpam, Crls1

Metabolites
Clupanodonoyl-CoA; Coenzyme A; Cytidine monophosphate; Cytidine triphosphate; Dihydroxyacetone phosphate; Glycerol 3-phosphate; Hydrogen Ion; LysoPA(22:5(7Z,10Z,13Z,16Z,19Z)/0:0); NAD; NADH; PA(22:5(7Z,10Z,13Z,16Z,19Z)/14:0); PG(16:0/16:0); Phosphate; Pyrophosphate; Tetradecanoyl-CoA ; Water

Reactions among these elements
1. Dihydroxyacetone phosphate + NADH => Glycerol 3-phosphate + NAD; catalyst: Glycerol-3-phosphate dehydrogenase [NAD(+)], cytoplasmic (Gpd1)
2. Clupanodonoyl-CoA + Glycerol 3-phosphate => Coenzyme A + LysoPA(22:5(7Z,10Z,13Z,16Z,19Z)/0:0); catalyst: Glycerol-3-phosphate acyltransferase (Gpam)

References
PMID 3027100, PMID 3755721, PMID 3015943, PMID 1721057, PMID 16682971, PMID 16141072